EMBL GEMs Rhizobium selenitireducens ATCC BAA 1503: Alanine and Aspartate Metabolism
Organism: Rhizobium selenitireducens ATCC BAA 1503
6 reactions and 10 genes.
The model file names no subsystems; reactions are grouped by the subsystem or pathway that their identifiers have in BiGG, VMH, KEGG or MetaCyc, so a group may be only a fragment of its pathway.

1. Alanine racemase (ALAR), EC 5.1.1.1
   L-Alanine ⇌ D-Alanine  (cytosol)
   Genes: WP_028736130.1

2. D-Amino acid dehydrogenase (DAAD), EC 1.4.99.1
   D-Alanine + FAD + H2O → FADH2 + Ammonium + Pyruvate  (cytosol)
   Genes: WP_028737278.1

3. L-alanine transaminase (ALATA_L), EC 2.6.1.2
   2-Oxoglutarate + L-Alanine ⇌ L-Glutamate + Pyruvate  (cytosol)
   Genes: WP_028735000.1 or WP_028738918.1

4. Aspartate transaminase (ASPTA), EC 2.6.1.1
   2-Oxoglutarate + L-Aspartate ⇌ L-Glutamate + Oxaloacetate  (cytosol)
   Genes: WP_028735664.1 or WP_028735917.1 or WP_028737183.1 or WP_028738117.1 or WP_028738402.1 or WP_028738918.1

5. L-asparaginase (ASNNpp), EC 3.5.1.38
   L-Asparagine + H2O → L-Aspartate + Ammonium  (periplasm)

6. L-aspartate oxidase (ASPO1), EC 1.4.3.2
   L-Aspartate + H2O + O2 → Hydrogen peroxide + Ammonium + Oxaloacetate  (cytosol)
   Genes: WP_028736165.1